Folate biosynthesis in Phocaeicola plebeius DSM 17135
Subsystem of . (ModelSEED/MicrobiomeNotebooks), a genome-scale metabolic model of Phocaeicola plebeius DSM 17135. It holds 17 reactions and 20 genes.
The model file names no subsystems; reactions are grouped by the subsystem or pathway that their identifiers have in BiGG, VMH, KEGG or MetaCyc, so a group may be only a fragment of its pathway.

1. chorismate:L-glutamine aminotransferase, EC 2.6.1.85
   L-Glutamine + Chorismate ⇌ L-Glutamate + ADC  (cytosol)
   Genes: CDLIDF_11585 and CDLIDF_12145

2. 7,8-dihydropteroate:L-glutamate ligase (ADP-forming), EC 6.3.2.12, 6.3.2.17
   ATP + L-Glutamate + Dihydropteroate → ADP + Phosphate + H+ + Dihydrofolate  (cytosol)
   Genes: CDLIDF_16370 and CDLIDF_16370

3. Tetrahydrofolate:L-glutamate gamma-ligase (ADP-forming), EC 6.3.2.17
   ATP + L-Glutamate + Tetrahydrofolate → ADP + Phosphate + H+ + THF-L-glutamate  (cytosol)
   Genes: CDLIDF_16370

4. 4-amino-4-deoxychorismate pyruvate-lyase, EC 4.1.3.38
   ADC → Pyruvate + H+ + ABEE  (cytosol)
   Genes: CDLIDF_10235 or CDLIDF_12150

5. 2-amino-4-hydroxy-6-hydroxymethyl-7,8-dihydropteridine-diphosphate:4-aminobenzoate 2-amino-4-hydroxydihydropteridine-6-methenyltransferase, EC 2.5.1.15
   ABEE + 2-Amino-4-hydroxy-6-hydroxymethyl-7-8-dihydropteridinediphosphate → PPi + H+ + Dihydropteroate  (cytosol)
   Genes: CDLIDF_07010 or CDLIDF_05010 or CDLIDF_14675

6. 2-amino-4-hydroxy-6-hydroxymethyl-7,8-dihydropteridine:4-aminobenzoate 2-amino-4-hydroxydihydropteridine-6-methenyltransferase, EC 2.5.1.15
   ABEE + 6-hydroxymethyl dihydropterin ⇌ H2O + Dihydropteroate  (cytosol)
   Genes: CDLIDF_07010 or CDLIDF_05010 or CDLIDF_14675

7. GTP 8,9-hydrolase, EC 3.5.4.16
   H2O + GTP → Formamidopyrimidine nucleoside triphosphate  (cytosol)
   Genes: CDLIDF_01885 or CDLIDF_07090

8. formamidopyrimidine nucleoside triphosphate amidohydrolase, EC 3.5.4.16
   H2O + Formamidopyrimidine nucleoside triphosphate ⇌ Formate + H+ + 2,5-Diaminopyrimidine nucleoside triphosphate  (cytosol)
   Genes: CDLIDF_01885 or CDLIDF_07090

9. 2,5-Diaminopyrimidine nucleoside triphosphate mutase, EC 3.5.4.16
   2,5-Diaminopyrimidine nucleoside triphosphate ⇌ 2,5-Diamino-6-(5'-triphosphoryl-3',4'-trihydroxy-2'-oxopentyl)- amino-4-oxopyrimidine  (cytosol)
   Genes: CDLIDF_01885 or CDLIDF_07090

10. 2-Amino-4-hydroxy-6-(erythro-1,2,3-trihydroxypropyl) dihydropteridine triphosphate hydrolase, EC 3.5.4.16
   2,5-Diamino-6-(5'-triphosphoryl-3',4'-trihydroxy-2'-oxopentyl)- amino-4-oxopyrimidine → H2O + 7,8-Dihydroneopterin 3'-triphosphate  (cytosol)
   Genes: CDLIDF_01885 or CDLIDF_07090 or CDLIDF_14300

11. 2-Amino-4-hydroxy-6-(erythro-1,2,3-trihydroxypropyl) dihydropteridine triphosphate phosphohydrolase (alkaline optimum), EC 3.1.3.1
   3 H2O + 7,8-Dihydroneopterin 3'-triphosphate → 3 Phosphate + 3 H+ + Dihydroneopterin  (cytosol)
   Genes: CDLIDF_06810 or CDLIDF_16680

12. 2-amino-4-hydroxy-6-(D-erythro-1,2,3-trihydroxypropyl)-7,8-dihydropteridine glycolaldehyde-lyase, EC 4.1.2.25
   Dihydroneopterin ⇌ Glycolaldehyde + 6-hydroxymethyl dihydropterin  (cytosol)
   Genes: CDLIDF_00020

13. ATP:2-amino-4-hydroxy-6-hydroxymethyl-7,8-dihydropteridine 6'-pyrophosphotransferase, EC 2.7.6.3
   ATP + 6-hydroxymethyl dihydropterin → AMP + H+ + 2-Amino-4-hydroxy-6-hydroxymethyl-7-8-dihydropteridinediphosphate  (cytosol)
   Genes: CDLIDF_05010 or CDLIDF_14675

14. 7,8-dihydroneopterin 3'-triphosphate acetaldehyde-lyase (6-carboxy-5,6,7,8-tetrahydropterin and triphosphate-forming), EC 4.1.2.50
   H2O + 7,8-Dihydroneopterin 3'-triphosphate ⇌ H+ + Acetaldehyde + Triphosphate + 2-amino-4-oxo-3,4,5,6,7,8-hexahydropteridine-6-carboxylate  (cytosol)
   Genes: CDLIDF_07080 or CDLIDF_10035

15. 6-carboxy-5,6,7,8-tetrahydropterin ammonia-lyase, EC 4.3.99.3
   H+ + 2-amino-4-oxo-3,4,5,6,7,8-hexahydropteridine-6-carboxylate → NH3 + 2-amino-4-oxo-4,7-dihydro-3H-pyrrolo[2,3-d]pyrimidine-5-carboxylate  (cytosol)
   Genes: CDLIDF_07085 or CDLIDF_10040

16. 7-carboxy-7-carbaguanine:ammonia ligase (ADP-forming), EC 6.3.4.20
   ATP + NH3 + 2-amino-4-oxo-4,7-dihydro-3H-pyrrolo[2,3-d]pyrimidine-5-carboxylate → H2O + ADP + Phosphate + H+ + 7-Cyano-7-deazaguanine  (cytosol)
   Genes: CDLIDF_08410

17. 7-aminomethyl-7-carbaguanine:NADP+ oxidoreductase, EC 1.7.1.13
   2 NADP + Base Q ⇌ 2 NADPH + 3 H+ + 7-Cyano-7-deazaguanine  (cytosol)
   Genes: CDLIDF_08415